Pathway: Glycine, serine and threonine metabolism - Wolbachia endosymbiont strain TRS of Brugia malayi
KEGG pathway wbm00260
Organism: Wolbachia endosymbiont strain TRS of Brugia malayi (Prokaryotes > Bacteria > Alphaproteobacteria > Wolbachia)
The steps and any description are KEGG's general ones. This genome's genes are matched to them by orthology.
Class: Metabolism > Amino acid metabolism

Reactions:
  L-Aspartate => 4-Phospho-L-aspartate. ATP + L-Aspartate <=> ADP + 4-Phospho-L-aspartate (R00480, EC 2.7.2.4). Catalysed by aspartate kinase: Wbm0441.
  4-Phospho-L-aspartate => L-Aspartate 4-semialdehyde. L-Aspartate 4-semialdehyde + Orthophosphate + NADP+ <=> 4-Phospho-L-aspartate + NADPH + H+ (R02291, EC 1.2.1.11). Catalysed by aspartate-semialdehyde dehydrogenase: Wbm0042.
  Glycine <=> L-Serine. 5,10-Methylenetetrahydrofolate + Glycine + H2O <=> Tetrahydrofolate + L-Serine (R00945, EC 2.1.2.1). Catalysed by glycine hydroxymethyltransferase: Wbm0005.
  Dihydrolipoylprotein => Lipoylprotein. Dihydrolipoylprotein + NAD+ <=> Lipoylprotein + NADH + H+ (R03815, EC 1.8.1.4). Catalysed by dihydrolipoyl dehydrogenase: Wbm0559, Wbm0561.
  Glycine => 5-Aminolevulinate. Succinyl-CoA + Glycine <=> 5-Aminolevulinate + CoA + CO2 (R00830, EC 2.3.1.37). Catalysed by 5-aminolevulinate synthase: Wbm0133.
  L-Serine => Phosphatidylserine. CDP-diacylglycerol + L-Serine <=> CMP + Phosphatidylserine (R01800, EC 2.7.8.8). Catalysed by CDP-diacylglycerol---serine O-phosphatidyltransferase: Wbm0425.
  2-Phospho-D-glycerate <=> 3-Phospho-D-glycerate (R01518, EC 5.4.2.12). Catalysed by 2,3-bisphosphoglycerate-independent phosphoglycerate mutase: Wbm0403.
